TRANSPORT, EXTRACELLULAR in an organism or community that the file does not name (part 6 of 6)
Subsystem of Reduced_model_CF_ZeLa_P8_Bio148 (LewisLabUCSD/iCHO3K), a genome-scale metabolic model of an organism or community that the file does not name. It holds 876 reactions and 207 genes.

reaction | equation | compartment | EC | gene rule | PMID
Amino Acid-Polyamine-Organocation (APC) TCDB:2.A.3.8.15 | ornithine [extracellular space] + l-homoserine [cytosol] => ornithine [cytosol] + l-homoserine [extracellular space] | several | - | (Slc7a6 or Slc7a9) and Slc3a2 | -
L-threonine via sodium symport, reversible | sodium [extracellular space] + l-threonine [extracellular space] <=> l-threonine [cytosol] + sodium [cytosol] | several | - | Slc6a15 | -
Amino Acid-Polyamine-Organocation (APC) TCDB:2.A.3.8.1 | l-threonine [cytosol] + l-serine [extracellular space] <=> l-serine [cytosol] + l-threonine [extracellular space] | several | - | Slc7a5 | -
Amino Acid-Polyamine-Organocation (APC) TCDB:2.A.3.8.1 | l-tryptophan [cytosol] + l-serine [extracellular space] <=> l-serine [cytosol] + l-tryptophan [extracellular space] | several | - | Slc7a5 | -
Amino Acid-Polyamine-Organocation (APC) TCDB:2.A.3.8.1 | l-tyrosine [cytosol] + l-serine [extracellular space] <=> l-serine [cytosol] + l-tyrosine [extracellular space] | several | - | Slc7a5 | -
Amino Acid-Polyamine-Organocation (APC) TCDB:2.A.3.8.1 | l-valine [cytosol] + l-serine [extracellular space] <=> l-serine [cytosol] + l-valine [extracellular space] | several | - | Slc7a5 | -
Y+LAT2 Utilized transport | l-serine [cytosol] + sodium [extracellular space] + l-tryptophan [extracellular space] => l-tryptophan [cytosol] + sodium [cytosol] + l-serine [extracellular space] | several | - | Slc7a6 and Slc3a2 | -
Y+LAT2 Utilized transport | l-tryptophan [cytosol] + sodium [extracellular space] + l-serine [extracellular space] => l-serine [cytosol] + sodium [cytosol] + l-tryptophan [extracellular space] | several | - | Slc7a6 and Slc3a2 | -
Y+LAT2 Utilized transport | l-serine [cytosol] + sodium [extracellular space] + l-tyrosine [extracellular space] => l-tyrosine [cytosol] + sodium [cytosol] + l-serine [extracellular space] | several | - | Slc7a6 and Slc3a2 | -
Y+LAT2 Utilized transport | l-tyrosine [cytosol] + sodium [extracellular space] + l-serine [extracellular space] => l-serine [cytosol] + sodium [cytosol] + l-tyrosine [extracellular space] | several | - | Slc7a6 and Slc3a2 | -
Y+LAT2 Utilized transport | l-serine [cytosol] + sodium [extracellular space] + l-proline [extracellular space] => l-proline [cytosol] + sodium [cytosol] + l-serine [extracellular space] | several | - | Slc7a6 and Slc3a2 | -
Amino Acid-Polyamine-Organocation (APC) TCDB:2.A.3.8.1 | l-proline [cytosol] + l-tyrosine [extracellular space] <=> l-tyrosine [cytosol] + l-proline [extracellular space] | several | - | Slc7a5 | -
Amino Acid-Polyamine-Organocation (APC) TCDB:2.A.3.8.1 | l-valine [cytosol] + l-proline [extracellular space] <=> l-proline [cytosol] + l-valine [extracellular space] | several | - | Slc7a5 and Slc3a2 | -
Amino Acid-Polyamine-Organocation (APC) TCDB:2.A.3.8.1 | l-threonine [cytosol] + l-proline [extracellular space] <=> l-proline [cytosol] + l-threonine [extracellular space] | several | - | Slc7a5 and Slc3a2 | -
Y+LAT2 Utilized transport | l-proline [cytosol] + sodium [extracellular space] + l-serine [extracellular space] => l-serine [cytosol] + sodium [cytosol] + l-proline [extracellular space] | several | - | Slc7a6 and Slc3a2 | -
Y+LAT2 Utilized transport | l-tryptophan [cytosol] + sodium [extracellular space] + l-proline [extracellular space] => l-proline [cytosol] + sodium [cytosol] + l-tryptophan [extracellular space] | several | - | Slc7a6 and Slc3a2 | -
Y+LAT2 Utilized transport | l-proline [cytosol] + sodium [extracellular space] + l-tryptophan [extracellular space] => l-tryptophan [cytosol] + sodium [cytosol] + l-proline [extracellular space] | several | - | Slc7a6 and Slc3a2 | -
Y+LAT2 Utilized transport | l-tyrosine [cytosol] + sodium [extracellular space] + l-proline [extracellular space] => l-proline [cytosol] + sodium [cytosol] + l-tyrosine [extracellular space] | several | - | Slc7a6 and Slc3a2 | -
Y+LAT2 Utilized transport | l-proline [cytosol] + sodium [extracellular space] + l-tyrosine [extracellular space] => l-tyrosine [cytosol] + sodium [cytosol] + l-proline [extracellular space] | several | - | Slc7a6 and Slc3a2 | -
Y+LAT2 Utilized transport | l-valine [cytosol] + sodium [extracellular space] + l-proline [extracellular space] => l-proline [cytosol] + sodium [cytosol] + l-valine [extracellular space] | several | - | Slc7a6 and Slc3a2 | -
Y+LAT2 Utilized transport | l-proline [cytosol] + sodium [extracellular space] + l-valine [extracellular space] => l-valine [cytosol] + sodium [cytosol] + l-proline [extracellular space] | several | - | Slc7a6 and Slc3a2 | -
Y+LAT2 Utilized transport | l-threonine [cytosol] + sodium [extracellular space] + l-proline [extracellular space] => l-proline [cytosol] + sodium [cytosol] + l-threonine [extracellular space] | several | - | Slc7a6 and Slc3a2 | -
Y+LAT2 Utilized transport | l-proline [cytosol] + sodium [extracellular space] + l-threonine [extracellular space] => l-threonine [cytosol] + sodium [cytosol] + l-proline [extracellular space] | several | - | Slc7a6 and Slc3a2 | -
Amino Acid-Polyamine-Organocation (APC) TCDB:2.A.3.8.1 | l-threonine [cytosol] + l-tryptophan [extracellular space] <=> l-tryptophan [cytosol] + l-threonine [extracellular space] | several | - | Slc7a5 | -
L-threonine via sodium symport | sodium [extracellular space] + l-threonine [extracellular space] => l-threonine [cytosol] + sodium [cytosol] | several | - | Slc38a1 or Slc38a2 or Slc38a4 | -
Amino Acid-Polyamine-Organocation (APC) TCDB:2.A.3.8.1 | l-threonine [cytosol] + l-tyrosine [extracellular space] <=> l-tyrosine [cytosol] + l-threonine [extracellular space] | several | - | Slc7a5 | -
Amino Acid-Polyamine-Organocation (APC) TCDB:2.A.3.8.1 | l-threonine [cytosol] + l-valine [extracellular space] <=> l-valine [cytosol] + l-threonine [extracellular space] | several | - | Slc7a5 and Slc3a2 | -
Y+LAT2 Utilized transport | l-tryptophan [cytosol] + sodium [extracellular space] + l-threonine [extracellular space] => l-threonine [cytosol] + sodium [cytosol] + l-tryptophan [extracellular space] | several | - | Slc7a6 and Slc3a2 | -
Y+LAT2 Utilized transport | l-threonine [cytosol] + sodium [extracellular space] + l-tryptophan [extracellular space] => l-tryptophan [cytosol] + sodium [cytosol] + l-threonine [extracellular space] | several | - | Slc7a6 and Slc3a2 | -
Y+LAT2 Utilized transport | l-tyrosine [cytosol] + sodium [extracellular space] + l-threonine [extracellular space] => l-threonine [cytosol] + sodium [cytosol] + l-tyrosine [extracellular space] | several | - | Slc7a6 and Slc3a2 | -
Y+LAT2 Utilized transport | l-threonine [cytosol] + sodium [extracellular space] + l-phenylalanine [extracellular space] => l-phenylalanine [cytosol] + sodium [cytosol] + l-threonine [extracellular space] | several | - | Slc7a6 and Slc3a2 | -
Y+LAT2 Utilized transport | l-valine [cytosol] + sodium [extracellular space] + l-threonine [extracellular space] => l-threonine [cytosol] + sodium [cytosol] + l-valine [extracellular space] | several | - | Slc7a6 and Slc3a2 | -
Y+LAT2 Utilized transport | l-threonine [cytosol] + sodium [extracellular space] + l-tyrosine [extracellular space] => l-tyrosine [cytosol] + sodium [cytosol] + l-threonine [extracellular space] | several | - | Slc7a6 and Slc3a2 | -
Amino Acid-Polyamine-Organocation (APC) TCDB:2.A.3.8.1 | l-tyrosine [cytosol] + l-tryptophan [extracellular space] <=> l-tryptophan [cytosol] + l-tyrosine [extracellular space] | several | - | Slc7a5 | -
Amino Acid-Polyamine-Organocation (APC) TCDB:2.A.3.8.1 | l-valine [cytosol] + l-tryptophan [extracellular space] <=> l-tryptophan [cytosol] + l-valine [extracellular space] | several | - | Slc7a5 | -
Y+LAT2 Utilized transport | l-tryptophan [cytosol] + sodium [extracellular space] + l-tyrosine [extracellular space] => l-tyrosine [cytosol] + sodium [cytosol] + l-tryptophan [extracellular space] | several | - | Slc7a6 and Slc3a2 | -
Y+LAT2 Utilized transport | l-tyrosine [cytosol] + sodium [extracellular space] + l-tryptophan [extracellular space] => l-tryptophan [cytosol] + sodium [cytosol] + l-tyrosine [extracellular space] | several | - | Slc7a6 and Slc3a2 | -
Y+LAT2 Utilized transport | l-tryptophan [cytosol] + sodium [extracellular space] + l-valine [extracellular space] => l-valine [cytosol] + sodium [cytosol] + l-tryptophan [extracellular space] | several | - | Slc7a6 and Slc3a2 | -
Y+LAT2 Utilized transport | l-valine [cytosol] + sodium [extracellular space] + l-tryptophan [extracellular space] => l-tryptophan [cytosol] + sodium [cytosol] + l-valine [extracellular space] | several | - | Slc7a6 and Slc3a2 | -
L-valine transport in via sodium symport | sodium [extracellular space] + l-valine [extracellular space] <=> l-valine [cytosol] + sodium [cytosol] | several | - | Slc6a15 or Slc6a17 or Slc6a18 or Slc6a19 | -
Amino Acid-Polyamine-Organocation (APC) TCDB:2.A.3.8.1 | l-valine [cytosol] + l-tyrosine [extracellular space] <=> l-tyrosine [cytosol] + l-valine [extracellular space] | several | - | Slc7a5 | -
Y+LAT2 Utilized transport | l-tyrosine [cytosol] + sodium [extracellular space] + l-valine [extracellular space] => l-valine [cytosol] + sodium [cytosol] + l-tyrosine [extracellular space] | several | - | Slc7a6 and Slc3a2 | -
Y+LAT2 Utilized transport | l-valine [cytosol] + sodium [extracellular space] + l-tyrosine [extracellular space] => l-tyrosine [cytosol] + sodium [cytosol] + l-valine [extracellular space] | several | - | Slc7a6 and Slc3a2 | -
Y+LAT2 Utilized transport | l-serine [cytosol] + sodium [extracellular space] + l-valine [extracellular space] => l-valine [cytosol] + sodium [cytosol] + l-serine [extracellular space] | several | - | Slc7a6 and Slc3a2 | -
Y+LAT2 Utilized transport | l-valine [cytosol] + sodium [extracellular space] + l-serine [extracellular space] => l-serine [cytosol] + sodium [cytosol] + l-valine [extracellular space] | several | - | Slc7a6 and Slc3a2 | -
Y+LAT2 Utilized transport | l-threonine [cytosol] + sodium [extracellular space] + l-valine [extracellular space] => l-valine [cytosol] + sodium [cytosol] + l-threonine [extracellular space] | several | - | Slc7a6 and Slc3a2 | -
Amino Acid-Polyamine-Organocation (APC) TCDB:2.A.3.8.15 | l-valine [cytosol] + l-lysinium(1+) [extracellular space] => l-lysinium(1+) [cytosol] + l-valine [extracellular space] | several | - | (Slc7a6 or Slc7a9) and Slc3a2 | -
Amino Acid-Polyamine-Organocation (APC) TCDB:2.A.3.8.15 | l-valine [cytosol] + l-argininium(1+) [extracellular space] => l-argininium(1+) [cytosol] + l-valine [extracellular space] | several | - | (Slc7a6 or Slc7a9) and Slc3a2 | -
Amino Acid-Polyamine-Organocation (APC) TCDB:2.A.3.8.15 | l-threonine [cytosol] + l-lysinium(1+) [extracellular space] => l-lysinium(1+) [cytosol] + l-threonine [extracellular space] | several | - | (Slc7a6 or Slc7a9) and Slc3a2 | -
Amino Acid-Polyamine-Organocation (APC) TCDB:2.A.3.8.15 | l-threonine [cytosol] + l-argininium(1+) [extracellular space] => l-argininium(1+) [cytosol] + l-threonine [extracellular space] | several | - | (Slc7a6 or Slc7a9) and Slc3a2 | -
calcium (Ca+2) transport out via proton antiport (periplasm) | H+ [extracellular space] + calcium [cytosol] => H+ [cytosol] + calcium [extracellular space] | several | - | Letm1 | -
Na+/Ca2+-NH4+ exchange | ammonium [extracellular space] + 4 sodium [cytosol] + calcium [extracellular space] <=> ammonium [cytosol] + 4 sodium [extracellular space] + calcium [cytosol] | several | - | Slc24a1 or Slc24a2 or Slc24a3 or Slc24a4 or Slc24a5 | -
Ca ATPase | atp c10h12n5o13p3 [cytosol] + h2o [cytosol] + 2 calcium [cytosol] => phosphate [cytosol] + H+ [extracellular space] + adp c10h12n5o10p2 [cytosol] + 2 calcium [extracellular space] | several | - | Atp2b2 or Atp2b4 or Atp2b1 or Atp2b3 | -
Coprostanol ABC bile acid transporter | atp c10h12n5o13p3 [cytosol] + h2o [cytosol] + coprostanol [cytosol] => H+ [cytosol] + phosphate [cytosol] + adp c10h12n5o10p2 [cytosol] + coprostanol [extracellular space] | several | - | Abcc3 or Abcb11 or Abcc2 or Abcc4 | -
Coprostanol transport via sodium cotransport | 2 sodium [extracellular space] + coprostanol [extracellular space] => 2 sodium [cytosol] + coprostanol [cytosol] | several | - | Slc10a1 or Slc10a2 | -
Creatine transport (sodium symport) (2:1) | 2 sodium [extracellular space] + creatine cytosol [extracellular space] <=> creatine cytosol [cytosol] + 2 sodium [cytosol] | several | - | Slc6a8 | -
Neurotransmitter:Sodium Symporter (NSS) TCDB:2.A.22.3.4 | creatine cytosol [cytosol] <=> creatine cytosol [extracellular space] | several | - | Slc6a8 | -
Copper transport (uniport) | copper [extracellular space] => copper [cytosol] | several | - | Slc31a2 or Slc31a1 | -
Copper ATPase, golgi | atp c10h12n5o13p3 [cytosol] + h2o [cytosol] + copper [cytosol] => phosphate [cytosol] + H+ [extracellular space] + adp c10h12n5o10p2 [cytosol] + copper [extracellular space] | several | - | Atp7a or Atp7b | -
L-cystine/L-glutamate exchanger | l-glutamate(1-) [cytosol] + l-cystine [extracellular space] <=> l-cystine [cytosol] + l-glutamate(1-) [extracellular space] | several | - | Slc7a11 and Slc3a2 | -
Glutamate extracellular major facillitator | l-glutamate(1-) [extracellular space] + sodium [extracellular space] => l-glutamate(1-) [cytosol] + sodium [cytosol] | several | - | Slc38a6 | -
L-glutamate secretion via secretory vesicle (ATP driven) | atp c10h12n5o13p3 [cytosol] + h2o [cytosol] + l-glutamate(1-) [cytosol] => H+ [cytosol] + phosphate [cytosol] + adp c10h12n5o10p2 [cytosol] + l-glutamate(1-) [extracellular space] | several | 3.6.3.21 | - | -
Dopa Transport by Ent4 | H+ [extracellular space] + dopaminium(1+) [extracellular space] <=> H+ [cytosol] + dopaminium(1+) [cytosol] | several | - | Slc29a3 or Slc29a4 | -
Dopamine secretion via secretory vesicle (ATP driven) | 2 atp c10h12n5o13p3 [cytosol] + 2 h2o [cytosol] + 3 dopaminium(1+) [cytosol] => 2 H+ [cytosol] + 2 phosphate [cytosol] + 2 adp c10h12n5o10p2 [cytosol] + 3 dopaminium(1+) [extracellular space] | several | - | Slc18a1 or Slc18a2 | -
fatty acid transport via diffusion | eicosatetranoic acid [extracellular space] <=> eicosatetranoic acid [cytosol] | several | - | Slc27a1 or Slc27a2 or Slc27a3 or Slc27a4 or Slc27a5 or Slc27a6 | -
HMR 0359 | atp c10h12n5o13p3 [cytosol] + h2o [cytosol] + eicosatetranoic acid [cytosol] => H+ [cytosol] + phosphate [cytosol] + adp c10h12n5o10p2 [cytosol] + eicosatetranoic acid [extracellular space] | several | - | Abca1 | -
fatty acid transport via diffusion | elaidic acid [extracellular space] <=> elaidic acid [cytosol] | several | - | Slc27a1 or Slc27a2 or Slc27a3 or Slc27a4 or Slc27a5 or Slc27a6 | -
ATP-binding Cassette (ABC) TCDB:3.A.1.211.1 | atp c10h12n5o13p3 [cytosol] + h2o [cytosol] + elaidic acid [cytosol] => H+ [cytosol] + phosphate [cytosol] + adp c10h12n5o10p2 [cytosol] + elaidic acid [extracellular space] | several | - | Abca1 | -
fatty acid electroneutral transport | sodium [cytosol] + nervonic acid [cytosol] <=> sodium [extracellular space] + nervonic acid [extracellular space] | several | - | Slc27a3 or Slc27a4 or Slc27a1 or Slc27a2 or Slc27a5 or Slc27a6 | -
Transport of 15-Tetracosenoate, Diffusion | atp c10h12n5o13p3 [cytosol] + h2o [cytosol] + nervonic acid [extracellular space] => H+ [cytosol] + phosphate [cytosol] + adp c10h12n5o10p2 [cytosol] + nervonic acid [cytosol] | several | - | Slc27a1 or Slc27a2 or Slc27a3 or Slc27a4 or Slc27a5 or Slc27a6 | -
Transport of Bile Acid, Sulfochenodeoxycholate, Active Transport | atp c10h12n5o13p3 [cytosol] + h2o [cytosol] + sulfochenodeoxycholate [cytosol] => H+ [cytosol] + phosphate [cytosol] + adp c10h12n5o10p2 [cytosol] + sulfochenodeoxycholate [extracellular space] | several | - | Abcc3 or Abcc4 or Abcc2 or Abcg2 | -
Glycoside-Pentoside-Hexuronide (GPH):Cation Symporter TCDB:2.A.28.1.1 | 2 sodium [extracellular space] + sulfochenodeoxycholate [extracellular space] => 2 sodium [cytosol] + sulfochenodeoxycholate [cytosol] | several | - | Slc10a1 | -
HMR 0191 | tridecanoic acid [extracellular space] <=> tridecanoic acid [cytosol] | several | - | Slc27a6 or Fabp3 or Slc27a1 or Cd36 or Slc27a3 or LOC100754451 or Fabp1 or Fabp7 or Fabp5 or Slc27a4 or Fabp6 or Fabp4 or Fabp12 or Fabp9 | -
HMR 0194 | atp c10h12n5o13p3 [cytosol] + h2o [cytosol] + tridecanoic acid [cytosol] => H+ [cytosol] + phosphate [cytosol] + adp c10h12n5o10p2 [cytosol] + tridecanoic acid [extracellular space] | several | - | Abca1 | -
HMR 0203 | 7z-tetradecenoic acid [extracellular space] <=> 7z-tetradecenoic acid [cytosol] | several | - | Slc27a6 or Fabp3 or Slc27a1 or Cd36 or Slc27a3 or LOC100754451 or Fabp1 or Fabp7 or Fabp5 or Slc27a4 or Fabp6 or Fabp4 or Fabp12 or Fabp9 | -
HMR 0207 | atp c10h12n5o13p3 [cytosol] + h2o [cytosol] + 7z-tetradecenoic acid [cytosol] => H+ [cytosol] + phosphate [cytosol] + adp c10h12n5o10p2 [cytosol] + 7z-tetradecenoic acid [extracellular space] | several | - | Abca1 | -
HMR 0208 | 5z-tetradecenoic acid [extracellular space] <=> 5z-tetradecenoic acid [cytosol] | several | - | Slc27a6 or Fabp3 or Slc27a1 or Cd36 or Slc27a3 or LOC100754451 or Fabp1 or Fabp7 or Fabp5 or Slc27a4 or Fabp6 or Fabp4 or Fabp12 or Fabp9 | -
HMR 0211 | atp c10h12n5o13p3 [cytosol] + h2o [cytosol] + 5z-tetradecenoic acid [cytosol] => H+ [cytosol] + phosphate [cytosol] + adp c10h12n5o10p2 [cytosol] + 5z-tetradecenoic acid [extracellular space] | several | - | Abca1 | -
HMR 0232 | 7z-hexadecenoic acid [extracellular space] <=> 7z-hexadecenoic acid [cytosol] | several | - | Slc27a6 or Fabp3 or Slc27a1 or Cd36 or Slc27a3 or LOC100754451 or Fabp1 or Fabp7 or Fabp5 or Slc27a4 or Fabp6 or Fabp4 or Fabp12 or Fabp9 | -
HMR 0235 | atp c10h12n5o13p3 [cytosol] + h2o [cytosol] + 7z-hexadecenoic acid [cytosol] => H+ [cytosol] + phosphate [cytosol] + adp c10h12n5o10p2 [cytosol] + 7z-hexadecenoic acid [extracellular space] | several | - | Abca1 | -
HMR 0240 | 10z-heptadecenoic acid [extracellular space] <=> 10z-heptadecenoic acid [cytosol] | several | - | Slc27a6 or Fabp3 or Slc27a1 or Cd36 or Slc27a3 or LOC100754451 or Fabp1 or Fabp7 or Fabp5 or Slc27a4 or Fabp6 or Fabp4 or Fabp12 or Fabp9 | -
HMR 0243 | atp c10h12n5o13p3 [cytosol] + h2o [cytosol] + 10z-heptadecenoic acid [cytosol] => H+ [cytosol] + phosphate [cytosol] + adp c10h12n5o10p2 [cytosol] + 10z-heptadecenoic acid [extracellular space] | several | - | Abca1 | -
HMR 0244 | 9z-heptadecenoic acid [extracellular space] <=> 9z-heptadecenoic acid [cytosol] | several | - | Slc27a6 or Fabp3 or Slc27a1 or Cd36 or Slc27a3 or LOC100754451 or Fabp1 or Fabp7 or Fabp5 or Slc27a4 or Fabp6 or Fabp4 or Fabp12 or Fabp9 | -
HMR 0247 | atp c10h12n5o13p3 [cytosol] + h2o [cytosol] + 9z-heptadecenoic acid [cytosol] => H+ [cytosol] + phosphate [cytosol] + adp c10h12n5o10p2 [cytosol] + 9z-heptadecenoic acid [extracellular space] | several | - | Abca1 | -
HMR 0254 | 13z-octadecenoic acid [extracellular space] <=> 13z-octadecenoic acid [cytosol] | several | - | Slc27a6 or Fabp3 or Slc27a1 or Cd36 or Slc27a3 or LOC100754451 or Fabp1 or Fabp7 or Fabp5 or Slc27a4 or Fabp6 or Fabp4 or Fabp12 or Fabp9 | -
HMR 0257 | atp c10h12n5o13p3 [cytosol] + h2o [cytosol] + 13z-octadecenoic acid [cytosol] => H+ [cytosol] + phosphate [cytosol] + adp c10h12n5o10p2 [cytosol] + 13z-octadecenoic acid [extracellular space] | several | - | Abca1 | -
HMR 0270 | 7z-octadecenoic acid [extracellular space] <=> 7z-octadecenoic acid [cytosol] | several | - | Slc27a6 or Fabp3 or Slc27a1 or Cd36 or Slc27a3 or LOC100754451 or Fabp1 or Fabp7 or Fabp5 or Slc27a4 or Fabp6 or Fabp4 or Fabp12 or Fabp9 | -
HMR 0273 | atp c10h12n5o13p3 [cytosol] + h2o [cytosol] + 7z-octadecenoic acid [cytosol] => H+ [cytosol] + phosphate [cytosol] + adp c10h12n5o10p2 [cytosol] + 7z-octadecenoic acid [extracellular space] | several | - | Abca1 | -
HMR 0278 | nonadecanoic acid [extracellular space] <=> nonadecanoic acid [cytosol] | several | - | Slc27a6 or Fabp3 or Slc27a1 or Cd36 or Slc27a3 or LOC100754451 or Fabp1 or Fabp7 or Fabp5 or Slc27a4 or Fabp6 or Fabp4 or Fabp12 or Fabp9 | -
HMR 0281 | atp c10h12n5o13p3 [cytosol] + h2o [cytosol] + nonadecanoic acid [cytosol] => H+ [cytosol] + phosphate [cytosol] + adp c10h12n5o10p2 [cytosol] + nonadecanoic acid [extracellular space] | several | - | Abca1 | -
HMR 0288 | 13z-eicosenoic acid [extracellular space] <=> 13z-eicosenoic acid [cytosol] | several | - | Slc27a6 or Fabp3 or Slc27a1 or Cd36 or Slc27a3 or LOC100754451 or Fabp1 or Fabp7 or Fabp5 or Slc27a4 or Fabp6 or Fabp4 or Fabp12 or Fabp9 | -
HMR 0291 | atp c10h12n5o13p3 [cytosol] + h2o [cytosol] + 13z-eicosenoic acid [cytosol] => H+ [cytosol] + phosphate [cytosol] + adp c10h12n5o10p2 [cytosol] + 13z-eicosenoic acid [extracellular space] | several | - | Abca1 | -
HMR 0296 | 9z-eicosenoic acid [extracellular space] <=> 9z-eicosenoic acid [cytosol] | several | - | Slc27a6 or Fabp3 or Slc27a1 or Cd36 or Slc27a3 or LOC100754451 or Fabp1 or Fabp7 or Fabp5 or Slc27a4 or Fabp6 or Fabp4 or Fabp12 or Fabp9 | -
HMR 0299 | atp c10h12n5o13p3 [cytosol] + h2o [cytosol] + 9z-eicosenoic acid [cytosol] => H+ [cytosol] + phosphate [cytosol] + adp c10h12n5o10p2 [cytosol] + 9z-eicosenoic acid [extracellular space] | several | - | Abca1 | -
HMR 0300 | 8z,11z-eicosadienoic acid [extracellular space] <=> 8z,11z-eicosadienoic acid [cytosol] | several | - | Slc27a6 or Fabp3 or Slc27a1 or Cd36 or Slc27a3 or LOC100754451 or Fabp1 or Fabp7 or Fabp5 or Slc27a4 or Fabp6 or Fabp4 or Fabp12 or Fabp9 | -
HMR 0303 | atp c10h12n5o13p3 [cytosol] + h2o [cytosol] + 8z,11z-eicosadienoic acid [cytosol] => H+ [cytosol] + phosphate [cytosol] + adp c10h12n5o10p2 [cytosol] + 8z,11z-eicosadienoic acid [extracellular space] | several | - | Abca1 | -
HMR 0304 | 5z,8z,11z-eicosatrienoic acid [extracellular space] <=> 5z,8z,11z-eicosatrienoic acid [cytosol] | several | - | Slc27a6 or Fabp3 or Slc27a1 or Cd36 or Slc27a3 or LOC100754451 or Fabp1 or Fabp7 or Fabp5 or Slc27a4 or Fabp6 or Fabp4 or Fabp12 or Fabp9 | -
HMR 0307 | atp c10h12n5o13p3 [cytosol] + h2o [cytosol] + 5z,8z,11z-eicosatrienoic acid [cytosol] => H+ [cytosol] + phosphate [cytosol] + adp c10h12n5o10p2 [cytosol] + 5z,8z,11z-eicosatrienoic acid [extracellular space] | several | - | Abca1 | -
HMR 0308 | heneicosanoic acid [extracellular space] <=> heneicosanoic acid [cytosol] | several | - | Slc27a6 or Fabp3 or Slc27a1 or Cd36 or Slc27a3 or LOC100754451 or Fabp1 or Fabp7 or Fabp5 or Slc27a4 or Fabp6 or Fabp4 or Fabp12 or Fabp9 | -
HMR 0311 | atp c10h12n5o13p3 [cytosol] + h2o [cytosol] + heneicosanoic acid [cytosol] => H+ [cytosol] + phosphate [cytosol] + adp c10h12n5o10p2 [cytosol] + heneicosanoic acid [extracellular space] | several | - | Abca1 | -
HMR 0322 | 11z-docosenoic acid [extracellular space] <=> 11z-docosenoic acid [cytosol] | several | - | Slc27a6 or Fabp3 or Slc27a1 or Cd36 or Slc27a3 or LOC100754451 or Fabp1 or Fabp7 or Fabp5 or Slc27a4 or Fabp6 or Fabp4 or Fabp12 or Fabp9 | -
HMR 0325 | atp c10h12n5o13p3 [cytosol] + h2o [cytosol] + 11z-docosenoic acid [cytosol] => H+ [cytosol] + phosphate [cytosol] + adp c10h12n5o10p2 [cytosol] + 11z-docosenoic acid [extracellular space] | several | - | Abca1 | -
HMR 0326 | tricosanoic acid [extracellular space] <=> tricosanoic acid [cytosol] | several | - | Slc27a6 or Fabp3 or Slc27a1 or Cd36 or Slc27a3 or LOC100754451 or Fabp1 or Fabp7 or Fabp5 or Slc27a4 or Fabp6 or Fabp4 or Fabp12 or Fabp9 | -
HMR 0329 | atp c10h12n5o13p3 [cytosol] + h2o [cytosol] + tricosanoic acid [cytosol] => H+ [cytosol] + phosphate [cytosol] + adp c10h12n5o10p2 [cytosol] + tricosanoic acid [extracellular space] | several | - | Abca1 | -
HMR 0344 | 17z-hexacosenoic acid [extracellular space] <=> 17z-hexacosenoic acid [cytosol] | several | - | Slc27a6 or Fabp3 or Slc27a1 or Cd36 or Slc27a3 or LOC100754451 or Fabp1 or Fabp7 or Fabp5 or Slc27a4 or Fabp6 or Fabp4 or Fabp12 or Fabp9 | -
HMR 0347 | atp c10h12n5o13p3 [cytosol] + h2o [cytosol] + 17z-hexacosenoic acid [cytosol] => H+ [cytosol] + phosphate [cytosol] + adp c10h12n5o10p2 [cytosol] + 17z-hexacosenoic acid [extracellular space] | several | - | Abca1 | -
HMR 0380 | 11z,14z,17z-eicosatrienoic acid [extracellular space] <=> 11z,14z,17z-eicosatrienoic acid [cytosol] | several | - | Slc27a6 or Fabp3 or Slc27a1 or Cd36 or Slc27a3 or LOC100754451 or Fabp1 or Fabp7 or Fabp5 or Slc27a4 or Fabp6 or Fabp4 or Fabp12 or Fabp9 | -
HMR 0383 | atp c10h12n5o13p3 [cytosol] + h2o [cytosol] + 11z,14z,17z-eicosatrienoic acid [cytosol] => H+ [cytosol] + phosphate [cytosol] + adp c10h12n5o10p2 [cytosol] + 11z,14z,17z-eicosatrienoic acid [extracellular space] | several | - | Abca1 | -
HMR 0384 | 13z,16z,19z-docosatrienoic acid [extracellular space] <=> 13z,16z,19z-docosatrienoic acid [cytosol] | several | - | Slc27a6 or Fabp3 or Slc27a1 or Cd36 or Slc27a3 or LOC100754451 or Fabp1 or Fabp7 or Fabp5 or Slc27a4 or Fabp6 or Fabp4 or Fabp12 or Fabp9 | -
HMR 0387 | atp c10h12n5o13p3 [cytosol] + h2o [cytosol] + 13z,16z,19z-docosatrienoic acid [cytosol] => H+ [cytosol] + phosphate [cytosol] + adp c10h12n5o10p2 [cytosol] + 13z,16z,19z-docosatrienoic acid [extracellular space] | several | - | Abca1 | -
HMR 0388 | 10z,13z,16z,19z-docosatetraenoic acid [extracellular space] <=> 10z,13z,16z,19z-docosatetraenoic acid [cytosol] | several | - | Slc27a6 or Fabp3 or Slc27a1 or Cd36 or Slc27a3 or LOC100754451 or Fabp1 or Fabp7 or Fabp5 or Slc27a4 or Fabp6 or Fabp4 or Fabp12 or Fabp9 | -
HMR 0391 | atp c10h12n5o13p3 [cytosol] + h2o [cytosol] + 10z,13z,16z,19z-docosatetraenoic acid [cytosol] => H+ [cytosol] + phosphate [cytosol] + adp c10h12n5o10p2 [cytosol] + 10z,13z,16z,19z-docosatetraenoic acid [extracellular space] | several | - | Abca1 | -
HMR 0392 | 12z,15z,18z,21z-tetracosatetraenoic acid [extracellular space] <=> 12z,15z,18z,21z-tetracosatetraenoic acid [cytosol] | several | - | Slc27a6 or Fabp3 or Slc27a1 or Cd36 or Slc27a3 or LOC100754451 or Fabp1 or Fabp7 or Fabp5 or Slc27a4 or Fabp6 or Fabp4 or Fabp12 or Fabp9 | -
HMR 0395 | atp c10h12n5o13p3 [cytosol] + h2o [cytosol] + 12z,15z,18z,21z-tetracosatetraenoic acid [cytosol] => H+ [cytosol] + phosphate [cytosol] + adp c10h12n5o10p2 [cytosol] + 12z,15z,18z,21z-tetracosatetraenoic acid [extracellular space] | several | - | Abca1 | -
HMR 0428 | 11z,14z-eicosadienoic acid [extracellular space] <=> 11z,14z-eicosadienoic acid [cytosol] | several | - | Slc27a6 or Fabp3 or Slc27a1 or Cd36 or Slc27a3 or LOC100754451 or Fabp1 or Fabp7 or Fabp5 or Slc27a4 or Fabp6 or Fabp4 or Fabp12 or Fabp9 | -
HMR 0431 | atp c10h12n5o13p3 [cytosol] + h2o [cytosol] + 11z,14z-eicosadienoic acid [cytosol] => H+ [cytosol] + phosphate [cytosol] + adp c10h12n5o10p2 [cytosol] + 11z,14z-eicosadienoic acid [extracellular space] | several | - | Abca1 | -
HMR 0432 | 13z,16z-docosadienoic acid [extracellular space] <=> 13z,16z-docosadienoic acid [cytosol] | several | - | Slc27a6 or Fabp3 or Slc27a1 or Cd36 or Slc27a3 or LOC100754451 or Fabp1 or Fabp7 or Fabp5 or Slc27a4 or Fabp6 or Fabp4 or Fabp12 or Fabp9 | -
HMR 0435 | atp c10h12n5o13p3 [cytosol] + h2o [cytosol] + 13z,16z-docosadienoic acid [cytosol] => H+ [cytosol] + phosphate [cytosol] + adp c10h12n5o10p2 [cytosol] + 13z,16z-docosadienoic acid [extracellular space] | several | - | Abca1 | -
HMR 0436 | 10z,13z,16z-docosatriynoic acid [extracellular space] <=> 10z,13z,16z-docosatriynoic acid [cytosol] | several | - | Slc27a6 or Fabp3 or Slc27a1 or Cd36 or Slc27a3 or LOC100754451 or Fabp1 or Fabp7 or Fabp5 or Slc27a4 or Fabp6 or Fabp4 or Fabp12 or Fabp9 | -
HMR 0439 | atp c10h12n5o13p3 [cytosol] + h2o [cytosol] + 10z,13z,16z-docosatriynoic acid [cytosol] => H+ [cytosol] + phosphate [cytosol] + adp c10h12n5o10p2 [cytosol] + 10z,13z,16z-docosatriynoic acid [extracellular space] | several | - | Abca1 | -
Isochenodeoxycholic acid ABC bile acid transporter | atp c10h12n5o13p3 [cytosol] + h2o [cytosol] + isochenodeoxycholic acid; 3beta,7alpha-dihydroxy-5beta-cholanic acid [cytosol] => H+ [cytosol] + phosphate [cytosol] + adp c10h12n5o10p2 [cytosol] + isochenodeoxycholic acid; 3beta,7alpha-dihydroxy-5beta-cholanic acid [extracellular space] | several | - | Abcc3 or Abcb11 or Abcc2 or Abcc4 | -
Isochenodeoxycholic acid transport via sodium cotransport | 2 sodium [extracellular space] + isochenodeoxycholic acid; 3beta,7alpha-dihydroxy-5beta-cholanic acid [extracellular space] => 2 sodium [cytosol] + isochenodeoxycholic acid; 3beta,7alpha-dihydroxy-5beta-cholanic acid [cytosol] | several | - | Slc10a1 or Slc10a2 | -
Isocholic acid ABC bile acid transporter | atp c10h12n5o13p3 [cytosol] + h2o [cytosol] + isochenodeoxycholic acid; 3beta,7alpha,12alpha-trihydroxy-5beta-cholanic acid [cytosol] => H+ [cytosol] + phosphate [cytosol] + adp c10h12n5o10p2 [cytosol] + isochenodeoxycholic acid; 3beta,7alpha,12alpha-trihydroxy-5beta-cholanic acid [extracellular space] | several | - | Abcc3 or Abcb11 or Abcc2 or Abcc4 | -
Isocholic acid transport via sodium cotransport | 2 sodium [extracellular space] + isochenodeoxycholic acid; 3beta,7alpha,12alpha-trihydroxy-5beta-cholanic acid [extracellular space] => 2 sodium [cytosol] + isochenodeoxycholic acid; 3beta,7alpha,12alpha-trihydroxy-5beta-cholanic acid [cytosol] | several | - | Slc10a1 or Slc10a2 | -
Mg influx via ion channel | magnesium [extracellular space] => magnesium [cytosol] | several | - | Trpm6 or Trpm7 | -
magnesium efflux, sodium dependent | sodium [extracellular space] + magnesium [cytosol] => sodium [cytosol] + magnesium [extracellular space] | several | - | Slc41a1 | -
Transport by ABCa11 into Extracellular Space | atp c10h12n5o13p3 [cytosol] + h2o [cytosol] + 5,10-methylenetetrahydrofolate [cytosol] => H+ [cytosol] + phosphate [cytosol] + adp c10h12n5o10p2 [cytosol] + 5,10-methylenetetrahydrofolate [extracellular space] | several | - | Abcc1 or Abcc2 or Abcc5 or Abcg2 | -
Transport by Folr into Extracellular Space | 5,10-methylenetetrahydrofolate [extracellular space] => 5,10-methylenetetrahydrofolate [cytosol] | several | - | Folr1 | -
Heme Transport by ABCg2 | atp c10h12n5o13p3 [cytosol] + h2o [cytosol] + protoheme c34h30fen4o4 [cytosol] => H+ [cytosol] + phosphate [cytosol] + adp c10h12n5o10p2 [cytosol] + protoheme c34h30fen4o4 [extracellular space] | several | - | Abcg2 | -
heme transport | protoheme c34h30fen4o4 [extracellular space] <=> protoheme c34h30fen4o4 [cytosol] | several | - | Slc46a1 or Lrp1 or Slc48a1 or Flvcr1 | -
phosphatidylserine flippase | atp c10h12n5o13p3 [cytosol] + h2o [cytosol] + phosphatidylserine [extracellular space] => H+ [cytosol] + phosphate [cytosol] + adp c10h12n5o10p2 [cytosol] + phosphatidylserine [cytosol] | several | - | Atp8a1 or Atp10a | -
Phosphatidylserine Transport by ABCa1 | atp c10h12n5o13p3 [cytosol] + h2o [cytosol] + phosphatidylserine [cytosol] => H+ [cytosol] + phosphate [cytosol] + adp c10h12n5o10p2 [cytosol] + phosphatidylserine [extracellular space] | several | - | Abca1 | -
Ursocholic acid ABC bile acid transporter | atp c10h12n5o13p3 [cytosol] + h2o [cytosol] + ursocholic acid; 3alpha,7beta,12alpha-trihydroxy-5beta-cholan-24-oic acid; 3alpha,7beta,12alpha-trihydroxy-5beta-cholanic acid; 7beta-hydroxyisocholic acid; 7-epicholic acid [cytosol] => H+ [cytosol] + phosphate [cytosol] + adp c10h12n5o10p2 [cytosol] + ursocholic acid; 3alpha,7beta,12alpha-trihydroxy-5beta-cholan-24-oic acid; 3alpha,7beta,12alpha-trihydroxy-5beta-cholanic acid; 7beta-hydroxyisocholic acid; 7-epicholic acid [extracellular space] | several | - | Abcc3 or Abcb11 or Abcc2 or Abcc4 | -
Ursocholic acid transport via sodium cotransport | 2 sodium [extracellular space] + ursocholic acid; 3alpha,7beta,12alpha-trihydroxy-5beta-cholan-24-oic acid; 3alpha,7beta,12alpha-trihydroxy-5beta-cholanic acid; 7beta-hydroxyisocholic acid; 7-epicholic acid [extracellular space] => 2 sodium [cytosol] + ursocholic acid; 3alpha,7beta,12alpha-trihydroxy-5beta-cholan-24-oic acid; 3alpha,7beta,12alpha-trihydroxy-5beta-cholanic acid; 7beta-hydroxyisocholic acid; 7-epicholic acid [cytosol] | several | - | Slc10a1 or Slc10a2 | -
Vitamin D3 release | calciol; (+)-vitamin d3 [cytosol] <=> calciol; (+)-vitamin d3 [extracellular space] | several | - | - | -
Vitamin D3 uptake | calciol; (+)-vitamin d3 [extracellular space] => calciol; (+)-vitamin d3 [cytosol] | several | - | Got2 or Cd36 | -
Zinc (Zn2+)-Iron (Fe2+) Permease (ZIP), TCDB:2.A.55.2.3 | H+ [extracellular space] + zinc [extracellular space] => H+ [cytosol] + zinc [cytosol] | several | - | Slc39a12 or Slc39a4 or Slc30a8 or Slc30a10 or Slc39a13 or Slc39a8 or Slc39a14 or Slc11a1 or Slc39a9 or Slc39a6 or Slc39a5 or Slc39a3 or Slc39a11 or Slc39a10 or Slc39a1 or Slc30a9 | -
Zinc extracellular transport | zinc [cytosol] => zinc [extracellular space] | several | - | Slc30a4 or Slc30a1 | -